Citrate cycle (TCA cycle) in Blautia sp. CAG:257
Subsystem of 1262756.0 (lanl/friendlyNets), a genome-scale metabolic model of Blautia sp. CAG:257. It holds 7 reactions and 7 genes.
The model file names no subsystems; reactions are grouped by the subsystem or pathway that their identifiers have in BiGG, VMH, KEGG or MetaCyc, so a group may be only a fragment of its pathway.

1. (S)-malate:NAD+ oxidoreductase, EC 1.1.1.299, 1.1.1.37
   L-Malate + NAD <-> NADH + Oxaloacetate + H+  (cytosol)
   Genes: CDA05310.1

2. acetyl-CoA:oxaloacetate C-acetyltransferase (thioester-hydrolysing), EC 2.3.3.1, 2.3.3.16, 2.3.3.3
   H2O + Acetyl-CoA + Oxaloacetate -> CoA + H+ + Citrate  (cytosol)
   Genes: CDA05649.1 or CDA04899.1

3. citrate hydro-lyase (cis-aconitate-forming), EC 4.2.1.3, 4.2.1.4
   Citrate <-> H2O + cis-Aconitate  (cytosol)
   Genes: CDA04801.1

4. isocitrate hydro-lyase (cis-aconitate-forming), EC 4.2.1.3
   Isocitrate <-> cis-Aconitate + H2O  (cytosol)
   Genes: CDA04801.1

5. (S)-malate hydro-lyase (fumarate-forming), EC 4.2.1.2
   L-Malate <-> H2O + Fumarate  (cytosol)
   Genes: CDA06627.1 or CDA06626.1

6. Isocitrate:NADP+ oxidoreductase (decarboxylating), EC 1.1.1.42
   Isocitrate + NADP <-> NADPH + H+ + Oxalosuccinate  (cytosol)
   Genes: CDA04335.1

7. oxalosuccinate carboxy-lyase (2-oxoglutarate-forming), EC 1.1.1.42, 4.1.1.-
   Oxalosuccinate + H+ -> 2-Oxoglutarate + CO2  (cytosol)
   Genes: CDA04335.1

Genes: CDA04335.1, CDA05310.1, CDA06627.1, CDA06626.1, CDA04801.1, CDA05649.1, CDA04899.1